# Cardiolipin Biosynthesis CL(10:0/i-14:0/i-14:0/i-22:0) (SMP0181263, PW182955)

Organism: Homo sapiens
Category: Metabolic

## Description
Cardiolipin (CL) is an important component of the inner mitochondrial membrane where it constitutes about 20% of the total lipid composition. It is essential for the optimal function of numerous enzymes that are involved in mitochondrial energy metabolism (Wikipedia). Cardiolipin biosynthesis occurs mainly in the mitochondria, but there also exists an alternative synthesis route for CDP-diacylglycerol that takes place in the endoplasmic reticulum. This second route may supplement this pathway. All membrane-localized enzymes are coloured dark green in the image. First, dihydroxyacetone phosphate (or glycerone phosphate) from glycolysis is used by the cytosolic enzyme glycerol-3-phosphate dehydrogenase [NAD(+)] to synthesize sn-glycerol 3-phosphate. Second, the mitochondrial outer membrane enzyme glycerol-3-phosphate acyltransferase esterifies an acyl-group to the sn-1 position of sn-glycerol 3-phosphate to form 1-acyl-sn-glycerol 3-phosphate (lysophosphatidic acid or LPA). Third, the enzyme 1-acyl-sn-glycerol-3-phosphate acyltransferase converts LPA into phosphatidic acid (PA or 1,2-diacyl-sn-glycerol 3-phosphate) by esterifying an acyl-group to the sn-2 position of the glycerol backbone. PA is then transferred to the inner mitochondrial membrane to continue cardiolipin synthesis. Fourth, magnesium-dependent phosphatidate cytidylyltransferase catalyzes the conversion of PA into CDP-diacylglycerol. Fifth, CDP-diacylglycerol--glycerol-3-phosphate 3-phosphatidyltransferase synthesizes phosphatidylglycerophosphate (PGP). Sixth, phosphatidylglycerophosphatase and protein-tyrosine phosphatase dephosphorylates PGP to form phosphatidylglycerol (PG). Last, cardiolipin synthase catalyzes the synthesis of cardiolipin by transferring a phosphatidyl group from a second CDP-diacylglycerol to PG. It requires a divalent metal cation cofactor.

## Reactions among these elements
1. Dihydroxyacetone phosphate + NADH => Glycerol 3-phosphate + NAD; catalysed by Glycerol-3-phosphate dehydrogenase [NAD(+)], cytoplasmic (GPD1)
2. Decanoyl-CoA + Glycerol 3-phosphate => Coenzyme A + LysoPA(10:0/0:0); catalysed by Glycerol-3-phosphate acyltransferase (GPAM), glycerol-3-phosphate acyltransferase
3. LysoPA(10:0/0:0) + Isotetradecanoyl-CoA => Coenzyme A + PA(10:0/i-14:0); catalysed by 1-Acyl-sn-glycerol-3-phosphate acyltransferase epsilon

## Proteins
Glycerol-3-phosphate dehydrogenase [NAD(+)], cytoplasmic (GPD1, P21695); 1-Acyl-sn-glycerol-3-phosphate acyltransferase epsilon (AGPAT5, Q9NUQ2); Phosphatidate cytidylyltransferase 2 (CDS2, O95674); CDP-diacylglycerol--glycerol-3-phosphate 3-phosphatidyltransferase, mitochondrial (PGS1, Q32NB8); Phosphatidylglycerophosphatase and protein-tyrosine phosphatase 1 (PTPMT1, Q8WUK0); Cardiolipin synthase (CRLS1, Q9UJA2); Glycerol-3-phosphate acyltransferase

## Genes in the diagram
GPAM

## Metabolites
CDP-DG(i-14:0/i-22:0); Coenzyme A; Cytidine monophosphate; Cytidine triphosphate; Decanoyl-CoA; Dihydroxyacetone phosphate; Glycerol 3-phosphate; Hydrogen Ion; Isotetradecanoyl-CoA; LysoPA(10:0/0:0); NAD; NADH; PA(10:0/i-14:0); PG(16:0/16:0); Phosphate; Pyrophosphate; Water

## References
PMID 16678169, PMID 21173190, PMID 22409430, PMID 18238778, PMID 16460752, PMID 24549054, PMID 7772607, PMID 14702039, PMID 17974005